Cardiolipin Biosynthesis CL(a-13:0/i-20:0/a-21:0/22:0) (SMP0476232)

Organism: Homo sapiens
Category: Metabolite Pathway / Metabolic

Description
Cardiolipin (CL) is an important component of the inner mitochondrial membrane where it constitutes about 20% of the total lipid composition. It is essential for the optimal function of numerous enzymes that are involved in mitochondrial energy metabolism (Wikipedia). Cardiolipin biosynthesis occurs mainly in the mitochondria, but there also exists an alternative synthesis route for CDP-diacylglycerol that takes place in the endoplasmic reticulum. This second route may supplement this pathway. All membrane-localized enzymes are coloured dark green in the image. First, dihydroxyacetone phosphate (or glycerone phosphate) from glycolysis is used by the cytosolic enzyme glycerol-3-phosphate dehydrogenase [NAD(+)] to synthesize sn-glycerol 3-phosphate. Second, the mitochondrial outer membrane enzyme glycerol-3-phosphate acyltransferase esterifies an acyl-group to the sn-1 position of sn-glycerol 3-phosphate to form 1-acyl-sn-glycerol 3-phosphate (lysophosphatidic acid or LPA). Third, the enzyme 1-acyl-sn-glycerol-3-phosphate acyltransferase converts LPA into phosphatidic acid (PA or 1,2-diacyl-sn-glycerol 3-phosphate) by esterifying an acyl-group to the sn-2 position of the glycerol backbone. PA is then transferred to the inner mitochondrial membrane to continue cardiolipin synthesis. Fourth, magnesium-dependent phosphatidate cytidylyltransferase catalyzes the conversion of PA into CDP-diacylglycerol. Fifth, CDP-diacylglycerol--glycerol-3-phosphate 3-phosphatidyltransferase synthesizes phosphatidylglycerophosphate (PGP). Sixth, phosphatidylglycerophosphatase and protein-tyrosine phosphatase dephosphorylates PGP to form phosphatidylglycerol (PG). Last, cardiolipin synthase catalyzes the synthesis of cardiolipin by transferring a phosphatidyl group from a second CDP-diacylglycerol to PG. It requires a divalent metal cation cofactor.

Reactions among these elements
1. Dihydroxyacetone phosphate + NADH => Glycerol 3-phosphate + NAD; catalyst: Glycerol-3-phosphate dehydrogenase [NAD(+)], cytoplasmic (GPD1)
2. Anteisotridecanoyl-CoA + Glycerol 3-phosphate => Coenzyme A + LysoPA(a-13:0/0:0); catalyst: Glycerol-3-phosphate acyltransferase (GPAM)
3. LysoPA(a-13:0/0:0) + Isoeicosanoyl-CoA => PA(a-13:0/i-20:0) + Coenzyme A; catalyst: 1-Acyl-sn-glycerol-3-phosphate acyltransferase epsilon (AGPAT5)
4. Cytidine triphosphate + PA(a-13:0/i-20:0) => Pyrophosphate + CDP-DG(a-13:0/i-20:0); catalyst: Phosphatidate cytidylyltransferase 2 (CDS2)
5. CDP-DG(a-13:0/i-20:0) + Glycerol 3-phosphate => PGP(a-13:0/i-20:0) + Cytidine monophosphate; catalyst: CDP-diacylglycerol--glycerol-3-phosphate 3-phosphatidyltransferase, mitochondrial (PGS1)

Proteins
Glycerol-3-phosphate dehydrogenase [NAD(+)], cytoplasmic (GPD1, P21695); 1-Acyl-sn-glycerol-3-phosphate acyltransferase epsilon (AGPAT5, Q9NUQ2); Phosphatidate cytidylyltransferase 2 (CDS2, O95674); CDP-diacylglycerol--glycerol-3-phosphate 3-phosphatidyltransferase, mitochondrial (PGS1, Q32NB8); Phosphatidylglycerophosphatase and protein-tyrosine phosphatase 1 (PTPMT1, Q8WUK0); Cardiolipin synthase (CRLS1, Q9UJA2); Glycerol-3-phosphate acyltransferase

Genes in the diagram
GPAM

Metabolites
Anteisotridecanoyl-CoA; CDP-DG(a-13:0/i-20:0); Coenzyme A; Cytidine monophosphate; Cytidine triphosphate; Dihydroxyacetone phosphate; Glycerol 3-phosphate; Hydrogen Ion; Isoeicosanoyl-CoA; LysoPA(a-13:0/0:0); NAD; NADH; PA(a-13:0/i-20:0); PG(16:0/16:0); PGP(a-13:0/i-20:0); Phosphate; Pyrophosphate; Water

References
PMID 16678169, PMID 21173190, PMID 22409430, PMID 16460752, PMID 24549054, PMID 7772607, PMID 14702039, PMID 17974005